Putative Transporters in Escherichia coli str. K-12 substr. MG1655
Subsystem of iJR904 (JBEI/jqmm), a genome-scale metabolic model of Escherichia coli str. K-12 substr. MG1655. It holds 20 reactions and 20 genes.

1. Acetoacetate transport via proton symport
   Acetoacetate [extracellular space] + H [extracellular space] <=> Acetoacetate [cytosol] + H [cytosol]
   Genes: atoE [b2223]

2. L alanine reversible transport via proton symport
   L Alanine [extracellular space] + H [extracellular space] <=> L Alanine [cytosol] + H [cytosol]
   Genes: yaaJ [b0007] or cycA [b4208]

3. Allantoin transport in via proton symport
   Allantoin [extracellular space] + H [extracellular space] <=> Allantoin [cytosol] + H [cytosol]
   Genes: allW [b0511]

4. Arginine/ornithine antiporter
   Ornithine [cytosol] + L Arginine [extracellular space] <=> L Arginine [cytosol] + Ornithine [extracellular space]
   Genes: ydgI [b1605]

5. Butyrate transport via proton symport, reversible
   Butyrate n C40 [extracellular space] + H [extracellular space] <=> Butyrate n C40 [cytosol] + H [cytosol]
   Genes: atoE [b2223]

6. Choline transport via ABC system
   ATP [cytosol] + H2O [cytosol] + Choline [extracellular space] => ADP [cytosol] + Choline [cytosol] + H [cytosol] + Phosphate [cytosol]
   Genes: yehW [b2128] and yehX [b2129] and yehY [b2130] and osmF [b2131]

7. Cyanate transport via proton symport
   Cyanate CNO [extracellular space] + H [extracellular space] => Cyanate CNO [cytosol] + H [cytosol]
   Genes: cynX [b0341]

8. D-galactarte transport via proton symport, reversible
   D Galactarate [extracellular space] + H [extracellular space] <=> D Galactarate [cytosol] + H [cytosol]
   Genes: garP [b3127]

9. D-glucarate transport via proton symport, reversible
   D Glucarate [extracellular space] + H [extracellular space] <=> D Glucarate [cytosol] + H [cytosol]
   Genes: garP [b3127] or gudP [b2789]

10. 4-aminobutyrate/glutamate antiport
   4 Aminobutanoate [cytosol] + L Glutamate [extracellular space] <=> L Glutamate [cytosol] + 4 Aminobutanoate [extracellular space]
   Genes: gadC [b1492]

11. Glycine betaine transport via ABC system
   ATP [cytosol] + H2O [cytosol] + Glycine betaine [extracellular space] => ADP [cytosol] + Glycine betaine [cytosol] + H [cytosol] + Phosphate [cytosol]
   Genes: yehW [b2128] and yehX [b2129] and yehY [b2130] and osmF [b2131]

12. Glycine betaine transport via proton symport, reversible
   Glycine betaine [extracellular space] + H [extracellular space] <=> Glycine betaine [cytosol] + H [cytosol]
   Genes: yeaV [b1801]

13. GUAt2
   Guanine [extracellular space] + H [extracellular space] => Guanine [cytosol] + H [cytosol]
   Genes: xanP [b3654]

14. 3-hydroxycinnamic acid transport via proton symport, reversible
   3 hydroxycinnamic acid [extracellular space] + H [extracellular space] <=> 3 hydroxycinnamic acid [cytosol] + H [cytosol]
   Genes: mhpT [b0353]

15. 3-(3-hydroxyphenyl)propionate transport via proton symport, reversible
   3 3 hydroxy phenyl propionate [extracellular space] + H [extracellular space] <=> 3 3 hydroxy phenyl propionate [cytosol] + H [cytosol]
   Genes: mhpT [b0353]

16. 3-phenylpropionate transport via proton symport, reversible
   H [extracellular space] + Phenylpropanoate [extracellular space] <=> H [cytosol] + Phenylpropanoate [cytosol]
   Genes: hcaT [b2536]

17. URAt2r
   H [extracellular space] + Uracil [extracellular space] <=> H [cytosol] + Uracil [cytosol]
   Genes: rutG [b1006]

18. Xanthine transport in via proton symport
   H [extracellular space] + Xanthine [extracellular space] => H [cytosol] + Xanthine [cytosol]
   Genes: xanP [b3654]

19. Succinate transport via ABC system
   ATP [cytosol] + H2O [cytosol] + Succinate [extracellular space] => ADP [cytosol] + H [cytosol] + Phosphate [cytosol] + Succinate [cytosol]
   Genes: yiaO [b3579]

20. Tartrate/succinate antiporter
   Succinate [cytosol] + L tartrate [extracellular space] <=> L tartrate [cytosol] + Succinate [extracellular space]
   Genes: ttdT [b3063]

Genes: atoE, yaaJ, cycA, allW, ydgI, yehW, yehX, yehY, osmF, cynX, garP, gudP, gadC, yeaV, xanP, mhpT, hcaT, yiaO, ttdT, rutG